A KEGG organism pathway
Organism: Sulfitobacter sp. S190 (Prokaryotes > Bacteria > Alphaproteobacteria > Sulfitobacter)
Derived from the reference map by orthology, which does not show that the pathway is active here.
Only part of this genome's gene assignments is listed here.

Reactions:
3-[(3aS,4S,5R,7aS)-5-Hydroxy-7a-methyl-1-oxooctahydro-1H-inden-4-yl]-3-oxopropanoyl-CoA => Acetyl-CoA + (3aS,4S,5R,7aS)-5-Hydroxy-7a-methyl-1-oxooctahydro-1H-indene-4-carboxyl-CoA. 3-[(3aS,4S,5R,7aS)-5-Hydroxy-7a-methyl-1-oxooctahydro-1H-inden-4-yl]-3-oxopropanoyl-CoA + CoA <=> (3aS,4S,5R,7aS)-5-Hydroxy-7a-methyl-1-oxooctahydro-1H-indene-4-carboxyl-CoA + Acetyl-CoA (R13479, EC 2.3.1.16). Catalysed by acetyl-CoA acyltransferase: K3756_14855.
9-Carboxy-6-methyl-3,7-dioxononanoyl-CoA => Acetyl-CoA + 7-Carboxy-4-methyl-5-oxoheptanoyl-CoA. 9-Carboxy-6-methyl-3,7-dioxononanoyl-CoA + CoA <=> 7-Carboxy-4-methyl-5-oxoheptanoyl-CoA + Acetyl-CoA (R13483, EC 2.3.1.16). Catalysed by acetyl-CoA acyltransferase: K3756_14855.
(25R)-3-Oxocholest-4-en-26-oyl-CoA <=> (25S)-3-Oxocholest-4-en-26-oyl-CoA (R13462, EC 5.1.99.4). Catalysed by alpha-methylacyl-CoA racemase: K3756_01555.
3,24-Dioxocholest-4-en-26-oyl-CoA => Propanoyl-CoA + 3-Oxochol-4-en-24-oyl-CoA. 3,24-Dioxocholest-4-en-26-oyl-CoA + CoA <=> 3-Oxochol-4-en-24-oyl-CoA + Propanoyl-CoA (R13467, EC 2.3.1.16). Catalysed by acetyl-CoA acyltransferase: K3756_14855.
3,22-Dioxochol-4-en-24-oyl-CoA => Acetyl-CoA + 3-Oxopregnene-20-carboxyl-CoA. 3,22-Dioxochol-4-en-24-oyl-CoA + CoA <=> 3-Oxopregnene-20-carboxyl-CoA + Acetyl-CoA (R13471, EC 2.3.1.16). Catalysed by acetyl-CoA acyltransferase: K3756_14855.

The pathway described above: Steroid degradation - Sulfitobacter sp. S190
KEGG pathway susq00984
Class: Metabolism > Xenobiotics biodegradation and metabolism
